Mycolic acid biosynthesis - Vibrio sp. D3
KEGG pathway vii00074
Organism: Vibrio sp. D3 (Prokaryotes > Bacteria > other Gammaproteobacteria > Vibrio)
The steps and any description are KEGG's general ones. This genome's genes are matched to them by orthology.
Only part of this genome's gene assignments is listed here.
Class: Metabolism > Lipid metabolism

Mycolic acids are alpha-alkyl, beta-hydroxy long-chain fatty acids, which are essential components of the cell walls of mycobacteria and related bacteria such as Nocardia and Rhodococcus. The structures of mycolic acids are composed of a meromycolic chain and an alpha-branch. Functional groups and carbon chain lengths vary depending on the genus, species and strain levels of bacteria. Corynebacteria also synthesize mycolic acids, called corynomycolic acids, which are shorter and less modified than mycobacterial mycolic acids. In mycobacteria, the biosynthetic pathway starts with de novo synthesis and elongation of fatty acids by FAS I and FAS II, respectively. FAS II products undergo further elongation, desaturation and modification to produce meromycolic acids, while carboxylation of very-long-chain acyl-CoA further elongated by FAS I yields carboxyacyl-CoA (alpha-branch). Mycolic beta-ketoester formed by condensation of the activated meromycolic chain and the carboxylated acyl chain, upon reduction, leads to the mature mycolate, TMM (trehalose monomycolate). Mycolyltransferase (Ag85) then catalyzes the transfer of a mycolate from TMM to the cell wall arabinogalactan and to other TMMs to form mAGP and TDM (trehalose dimycolate), respectively.

Reactions:
Apo-[acyl-carrier protein] => Acyl-carrier protein. CoA + Apo-[acyl-carrier protein] <=> Adenosine 3',5'-bisphosphate + Acyl-carrier protein (R01625, EC 2.7.8.7). Catalysed by holo-[acyl-carrier protein] synthase: acpS (ACHFJ9_20275).
